# Inositol phosphate metabolism - Amycolatopsis sp. EV170708-02-1
KEGG pathway amye00562
Organism: Amycolatopsis sp. EV170708-02-1 (Prokaryotes > Bacteria > Actinomycetota > Amycolatopsis)
The steps and any description are KEGG's general ones. This genome's genes are matched to them by orthology.
Class: Metabolism > Carbohydrate metabolism

Reactions
1D-myo-Inositol 3-phosphate => myo-Inositol. 1D-myo-Inositol 3-phosphate + H2O <=> myo-Inositol + Orthophosphate (R01187, EC 3.1.3.25). Catalysed by myo-inositol-1(or 4)-monophosphatase: MJQ72_00035, MJQ72_11580, MJQ72_34770, MJQ72_39095, MJQ72_44560.
1-Phosphatidyl-D-myo-inositol => Inositol 1-phosphate. 1-Phosphatidyl-D-myo-inositol + H2O <=> Inositol 1-phosphate + 1,2-Diacyl-sn-glycerol (R03332, EC 3.1.4.3). Catalysed by phospholipase C: MJQ72_03285, MJQ72_34170.
Inositol 1-phosphate => myo-Inositol. Inositol 1-phosphate + H2O <=> myo-Inositol + Orthophosphate (R01185, EC 3.1.3.25). Catalysed by myo-inositol-1(or 4)-monophosphatase: MJQ72_00035, MJQ72_11580, MJQ72_34770, MJQ72_39095, MJQ72_44560.
myo-Inositol <=> 2,4,6/3,5-Pentahydroxycyclohexanone. myo-Inositol + NAD+ <=> 2,4,6/3,5-Pentahydroxycyclohexanone + NADH + H+ (R01183, EC 1.1.1.18). Catalysed by myo-inositol 2-dehydrogenase / D-chiro-inositol 1-dehydrogenase: MJQ72_29280.
2,4,6/3,5-Pentahydroxycyclohexanone <=> 3D-3,5/4-Trihydroxycyclohexane-1,2-dione. 2,4,6/3,5-Pentahydroxycyclohexanone <=> 3D-3,5/4-Trihydroxycyclohexane-1,2-dione + H2O (R02782, EC 4.2.1.44). Catalysed by inosose dehydratase: MJQ72_29290.
3D-3,5/4-Trihydroxycyclohexane-1,2-dione => 5-Deoxy-D-glucuronate. 3D-3,5/4-Trihydroxycyclohexane-1,2-dione + H2O <=> 5-Deoxy-D-glucuronate (R08603, EC 3.7.1.22). Catalysed by 3D-(3,5/4)-trihydroxycyclohexane-1,2-dione acylhydrolase (decyclizing): iolD (MJQ72_29320).
5-Deoxy-D-glucuronate <=> 2-Deoxy-5-keto-D-gluconic acid (R08503, EC 5.3.1.30). Catalysed by 5-deoxy-glucuronate isomerase: iolB (MJQ72_29315).
2-Deoxy-5-keto-D-gluconic acid => 2-Deoxy-5-keto-D-gluconic acid 6-phosphate. 2-Deoxy-5-keto-D-gluconic acid + ATP <=> 2-Deoxy-5-keto-D-gluconic acid 6-phosphate + ADP (R05661, EC 2.7.1.92). Catalysed by 5-dehydro-2-deoxygluconokinase: iolC (MJQ72_29310).
3-Oxopropanoate => Acetyl-CoA. 3-Oxopropanoate + CoA + NAD+ <=> Acetyl-CoA + CO2 + NADH + H+ (R00705, EC 1.2.1.18, 1.2.1.27). Catalysed by malonate-semialdehyde dehydrogenase (acetylating) / methylmalonate-semialdehyde dehydrogenase: MJQ72_24440.
3-Oxopropanoate => Acetyl-CoA. 3-Oxopropanoate + CoA + NADP+ <=> Acetyl-CoA + CO2 + NADPH + H+ (R00706, EC 1.2.1.18). Catalysed by malonate-semialdehyde dehydrogenase (acetylating) / methylmalonate-semialdehyde dehydrogenase: MJQ72_24440.
Glycerone phosphate => D-Glyceraldehyde 3-phosphate. D-Glyceraldehyde 3-phosphate <=> Glycerone phosphate (R01015, EC 5.3.1.1). Catalysed by triosephosphate isomerase (TIM): tpiA (MJQ72_02800).
1D-myo-Inositol 3-phosphate => 1-Phosphatidyl-1D-myo-inositol 3-phosphate. 1D-myo-Inositol 3-phosphate + CDP-diacylglycerol <=> 1-Phosphatidyl-1D-myo-inositol 3-phosphate + CMP (R13328, EC 2.7.8.-). Catalysed by phosphatidylinositol phosphate synthase: MJQ72_21400.
myo-Inositol 4-phosphate => myo-Inositol. myo-Inositol 4-phosphate + H2O <=> myo-Inositol + Orthophosphate (R01186, EC 3.1.3.25). Catalysed by myo-inositol-1(or 4)-monophosphatase: MJQ72_00035, MJQ72_11580, MJQ72_34770, MJQ72_39095, MJQ72_44560.
Phytic acid => D-myo-Inositol 1,2,4,5,6-pentakisphosphate. Phytic acid + H2O <=> D-myo-Inositol 1,2,4,5,6-pentakisphosphate + Orthophosphate (R03371, EC 3.1.3.8). Catalysed by 3-phytase: MJQ72_27490.
D-Glucose 6-phosphate <=> 1D-myo-Inositol 3-phosphate (R07324, EC 5.5.1.4). Catalysed by myo-inositol-1-phosphate synthase: MJQ72_34415, MJQ72_42350.
1D-chiro-Inositol <=> 1-Keto-D-chiro-inositol. 1D-chiro-Inositol + NAD+ <=> 1-Keto-D-chiro-inositol + NADH + H+ (R09951, EC 1.1.1.369). Catalysed by myo-inositol 2-dehydrogenase / D-chiro-inositol 1-dehydrogenase: MJQ72_29280.

Other genes on the map
MJQ72_22680: alkaline phosphatase family protein [K21302; EC 3.1.3.64]
